One subsystem of Path2Models BMID000000142035, a genome-scale metabolic model of Cellulosilyticum lentocellum (strain ATCC 49066 / DSM 5427 / NCIMB 11756 / RHM5): 27 reactions and 37 genes.
The model assigns no subsystems; reactions are grouped by the KEGG pathway of their KEGG reaction, so a group may be only a fragment of its pathway. Arrows are two-way because the pipeline did not curate directions.

- D-fructofuranose 1,6-bisphosphate(4-) <-> D-glyceraldehyde 3-phosphate + glycerone phosphate in the intracellular. D-fructose-1,6-bisphosphate D-glyceraldehyde-3-phosphate-lyase (glycerone-phosphate-forming) (EC 4.1.2.13), encoded by Clole_1453 or MetaCyc_GIWK_1557_MONOMER.
- H2O + NADP(+) + D-glyceraldehyde 3-phosphate <-> 2 H(+) + 3-phospho-D-glycerate + NADPH in the intracellular. D-glyceraldehyde 3-phosphate:NADP+ oxidoreductase (EC 1.2.1.9), encoded by Clole_3958 or MetaCyc_GIWK_4102_MONOMER.
- pyruvate + D-glyceraldehyde 3-phosphate <-> 2-dehydro-3-deoxy-6-phosphonato-D-gluconate(3-) in the intracellular. 2-dehydro-3-deoxy-D-gluconate-6-phosphate D-glyceraldehyde-3-phosphate-lyase (EC 4.1.2.-, 4.1.2.14), encoded by Clole_3857 or MetaCyc_GIWK_4001_MONOMER.
- H(+) + 2-dehydro-3-deoxy-6-phosphonato-D-gluconate(3-) + ADP <-> ATP + 2-dehydro-3-deoxy-D-gluconate in the intracellular. ATP:2-dehydro-3-deoxy-D-gluconate 6-phosphotransferase (EC 2.7.1.45), encoded by Clole_3855 or Clole_3856 or MetaCyc_GIWK_3999_MONOMER.
- H2O + 2-dehydro-3-deoxy-6-phosphonato-D-gluconate(3-) <-> 6-phosphonatooxy-D-gluconate in the intracellular. 6-Phospho-D-gluconate hydro-lyase(2-dehydro-3-deoxy-6-phospho-D-gluconate-forming) (EC 4.2.1.12), encoded by MetaCyc_GIWK_2962_MONOMER.
- H2O + 6-O-phosphono-D-glucono-1,5-lactone <-> H(+) + 6-phosphonatooxy-D-gluconate in the intracellular. 6-Phospho-D-glucono-1,5-lactone lactonohydrolase (EC 3.1.1.31), no gene assigned.
- CO(2) + D-ribulose 5-phosphate(2-) + NADPH <-> 6-phosphonatooxy-D-gluconate + NADP(+) in the intracellular. 6-phospho-D-gluconate:NADP+ 2-oxidoreductase (decarboxylating) (EC 1.1.1.-, 1.1.1.44), no gene assigned.
- H(+) + 6-O-phosphono-D-glucono-1,5-lactone + NADPH <-> NADP(+) + beta-D-glucose 6-phosphate(2-) in the intracellular. D-glucose-6-phosphate:NADP+ 1-oxidoreductase (EC 1.1.1.49), no gene assigned.
- alpha-D-glucose 6-phosphate(2-) <-> beta-D-glucose 6-phosphate(2-) in the intracellular. alpha-D-Glucose 6-phosphate ketol-isomerase (EC 5.1.3.15, 5.3.1.9), encoded by Clole_1062.
- D-glyceraldehyde 3-phosphate + acetaldehyde <-> 2-deoxy-D-ribofuranose 5-phosphate(2-) in the intracellular. 2-deoxy-D-ribose-5-phosphate acetaldehyde-lyase (D-glyceraldehyde-3-phosphate-forming) (EC 4.1.2.4), encoded by Clole_1146 or MetaCyc_GIWK_1242_MONOMER.
- H(+) + 2-deoxy-D-ribofuranose 5-phosphate(2-) + ADP <-> ATP + Deoxyribose in the intracellular. R02750 (EC 2.7.1.15), encoded by Clole_1317.
- 2-deoxy-alpha-D-ribose 1-phosphate(2-) <-> 2-deoxy-D-ribofuranose 5-phosphate(2-) in the intracellular. 2-deoxy-D-ribose 1-phosphate 1,5-phosphomutase (EC 5.4.2.7), encoded by Clole_2277 or MetaCyc_GIWK_2384_MONOMER.
- sedoheptulose 7-phosphate(2-) + D-glyceraldehyde 3-phosphate <-> D-xylulose 5-phosphate(2-) + D-ribose 5-phosphate in the intracellular. Sedoheptulose-7-phosphate:D-glyceraldehyde-3-phosphate glycolaldehyde transferase (EC 2.2.1.1), encoded by Clole_0569 or Clole_3482 or MetaCyc_GIWK_633_MONOMER or MetaCyc_GIWK_3626_MONOMER.
- H(+) + AMP + 5-phosphoribosyl diphosphate <-> ATP + D-ribose 5-phosphate in the intracellular. ATP:D-ribose-5-phosphate diphosphotransferase (EC 2.7.6.1), encoded by Clole_1101 or Clole_1541 or MetaCyc_GIWK_1185_MONOMER.
- alpha-D-ribose 1-phosphate(2-) <-> D-ribose 5-phosphate in the intracellular. D-Ribose 1,5-phosphomutase (EC 5.4.2.2, 5.4.2.7), encoded by Clole_2277 or Clole_4133 or MetaCyc_GIWK_2384_MONOMER.
- H(+) + ADP + D-ribose 5-phosphate <-> ATP + beta-D-ribose in the intracellular. ATP:D-ribose 5-phosphotransferase (EC 2.7.1.15), encoded by Clole_1317.
- D-ribulose 5-phosphate(2-) <-> D-ribose 5-phosphate in the intracellular. D-ribose-5-phosphate aldose-ketose-isomerase (EC 5.3.1.20, 5.3.1.6), encoded by Clole_3683 or MetaCyc_GIWK_3827_MONOMER.
- D-xylulose 5-phosphate(2-) <-> D-ribulose 5-phosphate(2-) in the intracellular. D-Ribulose-5-phosphate 3-epimerase (EC 5.1.3.1), encoded by Clole_1781 or MetaCyc_GIWK_1885_MONOMER.
- D-xylulose 5-phosphate(2-) + D-erythrose 4-phosphate(2-) <-> D-glyceraldehyde 3-phosphate + beta-D-fructofuranose 6-phosphate(2-) in the intracellular. D-Fructose 6-phosphate:D-glyceraldehyde-3-phosphate glycolaldehyde transferase (EC 2.2.1.1), encoded by Clole_0569 or Clole_3482 or MetaCyc_GIWK_633_MONOMER or MetaCyc_GIWK_3626_MONOMER.
- D-erythrose 4-phosphate(2-) + beta-D-fructofuranose 6-phosphate(2-) <-> sedoheptulose 7-phosphate(2-) + D-glyceraldehyde 3-phosphate in the intracellular. sedoheptulose-7-phosphate:D-glyceraldehyde-3-phosphate glyceronetransferase (EC 2.2.1.2), encoded by Clole_0568 or MetaCyc_GIWK_632_MONOMER.
- H2O + acetyl phosphate(2-) + D-glyceraldehyde 3-phosphate <-> D-xylulose 5-phosphate(2-) + phosphate in the intracellular. D-Xylulose 5-phosphate D-glyceraldehyde-3-phosphate-lyase (adding phosphate; acetyl-phosphate-forming) (EC 4.1.2.22, 4.1.2.9), no gene assigned.
- H(+) + D-fructofuranose 1,6-bisphosphate(4-) + ADP <-> ATP + beta-D-fructofuranose 6-phosphate(2-) in the intracellular. ATP:D-fructose-6-phosphate 1-phosphotransferase (EC 2.7.1.11), encoded by Clole_2584 or Clole_2600 or Clole_2999 or MetaCyc_GIWK_2696_MONOMER.
- H2O + D-fructofuranose 1,6-bisphosphate(4-) <-> beta-D-fructofuranose 6-phosphate(2-) + phosphate in the intracellular. D-Fructose-1,6-bisphosphate 1-phosphohydrolase (EC 3.1.3.11), encoded by Clole_2999 or Clole_2584 or Clole_2600 or MetaCyc_GIWK_3114_MONOMER.
- beta-D-fructofuranose 6-phosphate(2-) <-> alpha-D-glucose 6-phosphate(2-) in the intracellular. alpha-D-Glucose 6-phosphate ketol-isomerase (EC 5.3.1.9), encoded by Clole_1062 or MetaCyc_GIWK_1136_MONOMER.
- H(+) + AMP + D-fructofuranose 1,6-bisphosphate(4-) <-> ADP + beta-D-fructofuranose 6-phosphate(2-) in the intracellular. ADP:D-fructose-6-phosphate 1-phosphotransferase (EC 2.7.1.146), encoded by Clole_2584 or Clole_2600 or Clole_2999.
- H2O + D-glucono-1,5-lactone <-> H(+) + D-gluconate in the intracellular. D-Glucono-1,5-lactone lactonohydrolase (EC 3.1.1.17), no gene assigned.
- H(+) + 2-phospho-D-glycerate + ADP <-> D-glycerate + ATP in the intracellular. ATP:(R)-glycerate 2-phosphotransferase (EC 2.7.1.165, 2.7.1.31), encoded by MetaCyc_GIWK_308_MONOMER.

Subsystem: Pentose phosphate pathway